One subsystem of lane122s000517_bin.2.s (franciscozorrilla/soil_auxo), a genome-scale metabolic model of an organism or community that the file does not name: 4 reactions and 1 gene.
The model file names no subsystems; reactions are grouped by the subsystem or pathway that their identifiers have in BiGG, VMH, KEGG or MetaCyc, so a group may be only a fragment of its pathway.

1. Hydrolysis of galactomannan
   Galactomannan(n=4 repeat units mannose, alpha-1,4 man) + 3 H2O → D-Galactose + 3 D-Mannose  (cytosol)
   Genes: NODE_3_length_535784_cov_72_801100_515

2. Hydrolysis of galactomannan
   Galactomannan(n=6 repeat units mannose, alpha-1,4 man) + 5 H2O → 2 D-Galactose + 4 D-Mannose  (cytosol)
   Genes: NODE_3_length_535784_cov_72_801100_515

3. Hydrolysis of glucomannan
   Glucomannan (n=4 repeat units, glc beta-1,4 man) + 3 H2O → D-Glucose + 3 D-Mannose  (cytosol)
   Genes: NODE_3_length_535784_cov_72_801100_515

4. Hydrolysis of glucomannan
   Glucomannan (n=6 repeat units, glc beta-1,4 man) + 5 H2O → 2 D-Glucose + 4 D-Mannose  (cytosol)
   Genes: NODE_3_length_535784_cov_72_801100_515

Subsystem: Mannan Metabolism